AGORA 1.03 Streptococcus gallolyticus subsp. gallolyticus ATCC 43143: Glyoxylate and dicarboxylate metabolism
Organism: Streptococcus gallolyticus subsp. gallolyticus ATCC 43143
3 reactions and 4 genes.

1. Glycoaldehyde:CO2 ligase
   CO2 + glycolaldehyde -> H+ + 3-hydroxypyruvate  (cytosol)
   Genes: g.3836.peg.2081 or g.3836.peg.2129

2. Glycerate Kinase, EC 2.7.1.165, 2.7.1.31
   ATP + D-glycerate -> D-Glycerate 2-phosphate + ADP + H+  (cytosol)
   Genes: g.3836.peg.278

3. Phosphoglycolate Phosphatase, EC 3.1.3.18
   2-phosphonatoglycolate(3-) + H2O -> glycolate + phosphate  (cytosol)
   Genes: g.3836.peg.1751